Microcystis_aeruginosa_PCC_9701_net_KBase_model (jackmeersman/ComputationalBiologyResearch): Tyrosine metabolism
Organism: Microcystis aeruginosa PCC 9701
5 reactions and 5 genes.
The model file names no subsystems; reactions are grouped by the subsystem or pathway that their identifiers have in BiGG, VMH, KEGG or MetaCyc, so a group may be only a fragment of its pathway.

1. rxn02885 (rxn02885_c0), EC 5.3.2.M1, 5.3.3.-
   2-Hydroxyhepta-2,4-dienedioate → 2-Oxohept-3-enedioate  (cytosol_0)
   Genes: kb|g.27461.CDS.1845

2. L tyrosine carboxy lyase tyramine forming (rxn00529_c0), EC 4.1.1.25, 4.1.1.28
   H+ + L-Tyrosine → CO2 + Tyramine  (cytosol_0)
   Genes: kb|g.27461.CDS.1182

3. Tyramine:oxygen oxidoreductase(deaminating)(flavin-containing) (rxn01715_c0), EC 1.4.3.21, 1.4.3.4, 1.4.3.6
   H2O + O2 + Tyramine → NH3 + H2O2 + 4-Hydroxyphenylacetaldehyde  (cytosol_0)
   Genes: kb|g.27461.CDS.2277

4. 3 4 Dihydroxy L phenylalanine carboxy lyase (rxn01499_c0), EC 4.1.1.25, 4.1.1.28
   H+ + L-Dopa ⇌ CO2 + Dopamine  (cytosol_0)
   Genes: kb|g.27461.CDS.1182

5. 3,4-Dihydroxyphenylethyleneglycol:NAD+ oxidoreductase (rxn03333_c0), EC 1.1.1.1
   NAD + 3,4-Dihydroxyphenylethyleneglycol ⇌ NADH + H+ + 3,4-Dihydroxymandelaldehyde  (cytosol_0)
   Genes: kb|g.27461.CDS.1802 or kb|g.27461.CDS.253